Nucleotide excision repair - Corynebacterium diphtheriae INCA 402
KEGG pathway cdh03420
Organism: Corynebacterium diphtheriae INCA 402 (Prokaryotes > Bacteria > Actinomycetota > Corynebacterium)
The steps and any description are KEGG's general ones. This genome's genes are matched to them by orthology.
Class: Genetic Information Processing > Replication and repair

[Genes]
mfd (CDB402_0790): transcription-repair coupling factor [K03723; EC 5.6.2.4]
uvrA (CDB402_1046): excinuclease ABC subunit A [K03701]
uvrB (CDB402_1041): excinuclease ABC subunit B [K03702]
uvrC (CDB402_1218): excinuclease ABC subunit C [K03703]
CDB402_0633: DNA helicase II / ATP-dependent DNA helicase PcrA [K03657; EC 5.6.2.4]
uvrD (CDB402_0636): putative DNA helicase II [K03657; EC 5.6.2.4]
pcrA (CDB402_0722): putative ATP-dependent DNA helicase II [K03657; EC 5.6.2.4]
polA1 (CDB402_1033): DNA polymerase I [K02335; EC 2.7.7.7]
lig (CDB402_0953): DNA ligase [K01972; EC 6.5.1.2]
CDB402_0682: putative ATP-dependent DNA helicase [K10843; EC 5.6.2.4]
